De Novo Triacylglycerol Biosynthesis TG(22:0/14:0/i-16:0) (SMP0109803, PW110846)

Organism: Bos taurus
Category: Metabolic
Propagated by homology from PW036975

Summary
A triglyceride (TG, triacylglycerol, TAG, or triacylglyceride) is an ester derived from glycerol and three fatty acids. Triglycerides are the main constituents of body fat in humans and other animals, as well as vegetable fat. They are also present in the blood to enable the bidirectional transference of adipose fat and blood glucose from the liver, and are a major component of human skin oils (Wikipedia). De novo biosynthesis of triglycerides is also known as the phosphatidic acid pathway, and it is mainly associated with the liver and adipose tissue. All membrane-localized enzymes are coloured dark green in the image. First, dihydroxyacetone phosphate (or glycerone phosphate) from glycolysis is used by the cytosolic enzyme glycerol-3-phosphate dehydrogenase [NAD(+)] to synthesize sn-glycerol 3-phosphate. Second, the mitochondrial outer membrane enzyme glycerol-3-phosphate acyltransferase esterifies an acyl-group to the sn-1 position of sn-glycerol 3-phosphate to form 1-acyl-sn-glycerol 3-phosphate (lysophosphatidic acid or LPA). The next three steps are localized to the endoplasmic reticulum membrane. The enzyme 1-acyl-sn-glycerol-3-phosphate acyltransferase converts LPA into phosphatidic acid (1,2-diacyl-sn-glycerol 3-phosphate) by esterifying an acyl-group to the sn-2 position of the glycerol backbone. Next, magnesium-dependent phosphatidate phosphatase catalyzes the conversion of phosphatidic acid into diacylglycerol. Last, the enzyme diacylglycerol O-acyltransferase synthesizes triacylglycerol from diacylglycerol and a fatty acyl-CoA.

Steps
1. NADH + Dihydroxyacetone phosphate + Hydrogen Ion => NAD + Glycerol 3-phosphate; catalysed by Glycerol-3-phosphate dehydrogenase [NAD(+)], cytoplasmic (GPD1)
2. Docosanoyl-CoA + Glycerol 3-phosphate => Coenzyme A + LPA(22:0/0:0); catalysed by Dihydroxyacetone phosphate acyltransferase (GNPAT)
3. Transport: LPA(22:0/0:0) [Mitochondrial Outer Membrane] => LPA(22:0/0:0) [Endoplasmic Reticulum Membrane]
4. Tetradecanoyl-CoA + LPA(22:0/0:0) => Coenzyme A + PA(22:0/14:0); catalysed by 1-acyl-sn-glycerol-3-phosphate acyltransferase alpha (AGPAT1)
5. Water + PA(22:0/14:0) => DG(22:0/14:0/0:0) + Phosphate; catalysed by Lipin 1 (LPIN1)
6. Isohexadecanoyl-CoA + DG(22:0/14:0/0:0) => Coenzyme A + TG(22:0/14:0/i-16:0); catalysed by Diacylglycerol O-acyltransferase 1 (DGAT1)

Linked pathways
Glycolysis via Dihydroxyacetone phosphate

Proteins
Glycerol-3-phosphate dehydrogenase [NAD(+)], cytoplasmic (GPD1, Q5EA88); Dihydroxyacetone phosphate acyltransferase (GNPAT, A4IF87); Lipin 1 (LPIN1, E1BPE8); Diacylglycerol O-acyltransferase 1 (DGAT1, Q8MK44); 1-acyl-sn-glycerol-3-phosphate acyltransferase alpha (AGPAT1, Q95JH2)

Metabolites
Coenzyme A; DG(22:0/14:0/0:0); Dihydroxyacetone phosphate; Docosanoyl-CoA; Glycerol 3-phosphate; Hydrogen Ion; Isohexadecanoyl-CoA; LPA(22:0/0:0); NAD; NADH; PA(22:0/14:0); Phosphate; TG(22:0/14:0/i-16:0); Tetradecanoyl-CoA; Water

References
PMID 8944226